One subsystem of Ruminococcus (TobyL98/RP2_gutFBA), a genome-scale metabolic model of Mediterraneibacter gnavus ATCC 29149: 32 reactions and 35 genes.

- H2O + Salicin 6-phosphate -> 2-(Hydroxymethyl)phenol + D-Glucose 6-phosphate in the cytosol. 6-phospho-beta-glucosidase (EC 3.2.1.86), encoded by 411470.6.peg.1514 or 411470.6.peg.2134 or 411470.6.peg.2250 or 411470.6.peg.2365 or 411470.6.peg.718.
- D-Glucose 6-phosphate <-> beta-D-glucose 6-phosphate in the cytosol. alpha-D-Glucose 6-phosphate ketol-isomerase (EC 5.1.3.15, 5.3.1.9), encoded by 411470.6.peg.2745.
- beta-D-glucose 6-phosphate <-> D-Fructose 6-phosphate in the cytosol. beta-D-Glucose 6-phosphate ketol-isomerase (EC 5.3.1.9), encoded by 411470.6.peg.2745.
- ATP + D-Fructose 6-phosphate -> H+ + ADP + D-Fructose 1,6-bisphosphate in the cytosol. phosphofructokinase (EC 2.7.1.11), encoded by 411470.6.peg.1178 or 411470.6.peg.2677.
- D-Fructose 1,6-bisphosphate <-> Glyceraldehyde 3-phosphate + Dihydroxyacetone phosphate in the cytosol. fructose-bisphosphate aldolase (EC 4.1.2.13), encoded by 411470.6.peg.1412.
- Dihydroxyacetone phosphate <-> Glyceraldehyde 3-phosphate in the cytosol. triose-phosphate isomerase (EC 5.3.1.1), encoded by 411470.6.peg.1528.
- phosphate + NAD+ + Glyceraldehyde 3-phosphate <-> H+ + NADH + 3-Phospho-D-glyceroyl phosphate in the cytosol. glyceraldehyde-3-phosphate dehydrogenase (EC 1.2.1.12, 1.2.1.59), encoded by 411470.6.peg.1526.
- ATP + 3-Phospho-D-glycerate <-> ADP + 3-Phospho-D-glyceroyl phosphate in the cytosol. phosphoglycerate kinase (EC 2.7.2.3), encoded by 411470.6.peg.1527.
- H2O + D-Fructose 1,6-bisphosphate -> phosphate + D-Fructose 6-phosphate in the cytosol. fructose-bisphosphatase (EC 3.1.3.11), encoded by 411470.6.peg.3114.
- Diphosphate + D-Fructose 6-phosphate -> H+ + phosphate + D-Fructose 1,6-bisphosphate in the cytosol. Pyrophosphate--fructose 6-phosphate 1-phosphotransferase, beta subunit (EC 2.7.1.90), encoded by 411470.6.peg.2540.
- D-Glucose 6-phosphate <-> D-Fructose 6-phosphate in the cytosol. glucose-6-phosphate isomerase (EC 5.3.1.9), encoded by 411470.6.peg.2745.
- D-Glucose 1-phosphate <-> D-Glucose 6-phosphate in the cytosol. phosphoglucomutase (EC 5.4.2.2, 5.4.2.5, 5.4.2.8), no gene assigned.
- H2O + Salicin 6-phosphate -> 2-(Hydroxymethyl)phenol + beta-D-glucose 6-phosphate in the cytosol. Salicin 6 phosphate glucohydrolase, encoded by 411470.6.peg.1514 or 411470.6.peg.2134 or 411470.6.peg.2250 or 411470.6.peg.2365 or 411470.6.peg.718.
- H2O + Arbutin 6-phosphate -> D-Glucose 6-phosphate + Hydroquinone in the cytosol. Arbutin 6-phosphate glucohydrolase (EC 3.2.1.86), encoded by 411470.6.peg.1514 or 411470.6.peg.2134 or 411470.6.peg.2250 or 411470.6.peg.2365 or 411470.6.peg.718.
- H2O + Arbutin 6-phosphate -> beta-D-glucose 6-phosphate + Hydroquinone in the cytosol. Arbutin 6-phosphate glucohydrolase, encoded by 411470.6.peg.1514 or 411470.6.peg.2134 or 411470.6.peg.2250 or 411470.6.peg.2365 or 411470.6.peg.718.
- NAD+ + ethanol <-> H+ + NADH + acetaldehyde in the cytosol. alcohol dehydrogenase (ethanol) (EC 1.1.1.1, 1.1.1.71), encoded by 411470.6.peg.1313 or 411470.6.peg.2315 or 411470.6.peg.472 or 411470.6.peg.895.
- H2O + NAD+ + acetaldehyde -> 2 H+ + NADH + acetate in the cytosol. aldehyde dehydrogenase (acetaldehyde, NAD) (EC 1.2.1.3, 1.2.1.5), encoded by 411470.6.peg.1312 or 411470.6.peg.3340.
- H2O + 6-Phospho-beta-D-glucosyl-(1,4)-D-glucose -> D-Glucose 6-phosphate + D-glucose in the cytosol. 6-phospho-beta-glucosidase, encoded by 411470.6.peg.1514 or 411470.6.peg.2134 or 411470.6.peg.2250 or 411470.6.peg.2365 or 411470.6.peg.718.
- beta D-glucose <-> D-glucose in the cytosol. aldose 1-epimerase (glucose), reversible, encoded by 411470.6.peg.1567.
- ATP + D-glucose -> H+ + D-Glucose 6-phosphate + ADP in the cytosol. hexokinase (D-glucose:ATP) (EC 2.7.1.1, 2.7.1.2), encoded by 411470.6.peg.2925.
- D-Glycerate 2-phosphate <-> H2O + Phosphoenolpyruvate in the cytosol. enolase (EC 4.2.1.11), encoded by 411470.6.peg.3387 or 411470.6.peg.724.
- H+ + ADP + Phosphoenolpyruvate -> ATP + pyruvate in the cytosol. pyruvate kinase (EC 2.7.1.40), encoded by 411470.6.peg.452.
- NAD+ + (S)-lactate <-> H+ + NADH + pyruvate in the cytosol. L-lactate dehydrogenase (EC 1.1.1.27), encoded by 411470.6.peg.1160 or 411470.6.peg.2193 or 411470.6.peg.526.
- H+ + pyruvate + lipoamide -> CO2 + S-Acetyldihydrolipoamide in the cytosol. pyruvate dehydrogenase (lipoamide) (EC 1.2.4.1), no gene assigned.
- CoA + S-Acetyldihydrolipoamide <-> Acetyl-CoA + dihydrolipoamide in the cytosol. pyruvate dehydrogenase (dihydrolipoamide) reversible (EC 2.3.1.12, 2.3.1.168), no gene assigned.
- NAD+ + dihydrolipoamide -> H+ + NADH + lipoamide in the cytosol. pyruvate dehydrogenase (dihydrolipoamide dehydrogenase), no gene assigned.
- phosphate + ATP + pyruvate -> H+ + AMP + Diphosphate + Phosphoenolpyruvate in the cytosol. Pyruvate,phosphate dikinase. (EC 2.7.9.1), encoded by 411470.6.peg.2978.
- ATP + D-Fructose 1-phosphate -> H+ + ADP + D-Fructose 1,6-bisphosphate in the cytosol. fructose-1-phosphate kinase (EC 2.7.1.56), encoded by 411470.6.peg.1481 or 411470.6.peg.915.
- H+ + ATP + D-Glucose 1-phosphate -> Diphosphate + ADP alpha-D-glucoside(2-) in the cytosol. glucose-1-phosphate adenylyltransferase (EC 2.7.7.27), encoded by 411470.6.peg.1373 and 411470.6.peg.1565 and 411470.6.peg.1566.
- ATP + beta D-glucose -> H+ + beta-D-glucose 6-phosphate + ADP in the cytosol. ATPD-glucose 6-phosphotransferase, encoded by 411470.6.peg.2925.
- ATP + D-Tagatose 6-phosphate -> H+ + ADP + D-Tagatose 1,6-biphosphate in the cytosol. Phosphofructokinase (EC 2.7.1.11, 2.7.1.144, 2.7.1.56), encoded by 411470.6.peg.1178 or 411470.6.peg.1481 or 411470.6.peg.2540 or 411470.6.peg.2677 or 411470.6.peg.915.
- D-Glycerate 2-phosphate <-> 3-Phospho-D-glycerate in the cytosol. phosphoglycerate mutase (EC 5.4.2.1, 5.4.2.11, 5.4.2.12), encoded by 411470.6.peg.1699.

Subsystem: Glycolysis/gluconeogenesis